One subsystem of 2702.169 (emmamglass/bacterialvaginosis_interactions), a genome-scale metabolic model of Gardnerella vaginalis: 7 reactions and 7 genes.
The model file names no subsystems; reactions are grouped by the subsystem or pathway that their identifiers have in BiGG, VMH, KEGG or MetaCyc, so a group may be only a fragment of its pathway.
Gene identifiers with a prefix, such as ful:C4N20_04100, appear to be sequence matches in KEGG and can belong to other species.

- D-Mannose1-phosphate + GTP → GDP-mannose + PPi in the cytosol. Mannose-1-Phosphate Guanylyltransferase (EC 2.7.7.13), encoded by ful:C4N20_04100.
- D-fructose-1-phosphate ⇌ D-Glyceraldehyde + Glycerone-phosphate in the cytosol. D-Fructose 1-phosphate D-glyceraldehyde-3-phosphate-lyase (EC 4.1.2.13), encoded by gvg:HMPREF0421_20056.
- L-Fuculose1-phosphate ⇌ L-Lactaldehyde + Glycerone-phosphate in the cytosol. L-Fuculose-1-Phosphate Lactaldehyde-Lyase (EC 4.1.2.17), encoded by rpne:NCTC8284_00979.
- L-Fucose + NAD ⇌ L-Fucono-1,5-lactone + NADH + H+ in the cytosol. L-fucose:NAD+ 1-oxidoreductase (EC 1.1.1.122), encoded by gvg:HMPREF0421_20694.
- D-Mannose1-phosphate ⇌ D-mannose-6-phosphate in the cytosol. D-Mannose 6-phosphate 1,6-phosphomutase (EC 5.4.2.8), encoded by hea:HL652_03140.
- D-Fructose + ATP ⇌ ADP + H+ + 6-O-phosphonato-beta-D-fructofuranose in the cytosol. ATP:D-fructose 6-phosphotransferase (EC 2.7.1.1, 2.7.1.4), encoded by gvh:HMPREF9231_0350.
- L-Fuconate → 2-Dehydro-3-deoxy-L-fuconate + H2O in the cytosol. L-Fuconate hydro-lyase (EC 4.2.1.68), encoded by gvg:HMPREF0421_20695.

Subsystem: Fructose and mannose metabolism